Lactobacillus plantarum strain RI-506 (Tjmoutinho/Lactobacillus): Purine metabolism
Organism: Lactiplantibacillus plantarum
46 reactions and 40 genes.
The model file names no subsystems; reactions are grouped by the subsystem or pathway that their identifiers have in BiGG, VMH, KEGG or MetaCyc, so a group may be only a fragment of its pathway.

reaction | equation | compartment | EC | gene rule | PMID
ATP phosphohydrolase (protein-secreting) | H2O + ATP -> ADP + Phosphate + H+ | cytosol | 3.6.1.15, 3.6.1.3, 3.6.1.5 | 1590_._370_._peg_._1916 or 1590_._370_._peg_._889 | -
ATP:adenylylsulfate 3'-phosphotransferase | ATP + APS <-> ADP + 3-phosphoadenylylsulfate + H+ | cytosol | 2.7.1.25 | 1590_._370_._peg_._188 | -
guanosine-3',5'-bis(diphosphate) 3'-diphosphohydrolase | H2O + Guanosine 3',5'-bis(diphosphate) -> PPi + GDP | cytosol | 3.1.7.2 | 1590_._370_._peg_._2538 | -
ATP:AMP phosphotransferase | ATP + AMP + H+ <-> 2 ADP | cytosol | 2.7.4.3 | 1590_._370_._peg_._2244 | -
2'-Deoxyguanosine 5'-triphosphate:oxydized-thioredoxin 2'-oxidoreductase | GTP + trdrd -> H2O + dGTP + trdox | cytosol | 1.17.4.2 | 1590_._370_._peg_._1659 | -
ATP:dGDP phosphotransferase | ATP + dGDP <-> ADP + dGTP | cytosol | 2.7.4.6 | 1590_._370_._peg_._1186 | -
ATP:deoxyguanosine 5'-phosphotransferase | ATP + Deoxyguanosine <-> ADP + H+ + dGMP | cytosol | 2.7.1.113 | ((1590_._370_._peg_._1852 or 1590_._370_._peg_._2280) and (1590_._370_._peg_._1852 or 1590_._370_._peg_._2280)) or (1590_._370_._peg_._1852 or 1590_._370_._peg_._2280) | -
ATP:(d)GMP phosphotransferase | ATP + H+ + dGMP <-> ADP + dGDP | cytosol | 2.7.4.12, 2.7.4.8 | 1590_._370_._peg_._824 or 1590_._370_._peg_._824 | -
Adenosine ribohydrolase | H2O + Adenosine <-> D-Ribose + Adenine | cytosol | 3.2.2.1, 3.2.2.7, 3.2.2.8 | 1590_._370_._peg_._2728 or 1590_._370_._peg_._1000 | -
Xanthosine ribohydrolase | H2O + Xanthosine <-> D-Ribose + XAN | cytosol | 3.2.2.1, 3.2.2.8 | 1590_._370_._peg_._2728 | -
Inosine ribohydrolase | H2O + Inosine <-> D-Ribose + HYXN | cytosol | 3.2.2.1, 3.2.2.2, 3.2.2.8 | 1590_._370_._peg_._2728 | -
Guanosine ribohydrolase | H2O + Guanosine <-> D-Ribose + Guanine | cytosol | 3.2.2.1, 3.2.2.8 | 1590_._370_._peg_._2728 | -
GMP:diphosphate 5-phospho-alpha-D-ribosyltransferase | PRPP + Guanine -> PPi + H+ + GMP | cytosol | 2.4.2.22, 2.4.2.7, 2.4.2.8 | 1590_._370_._peg_._1740 | -
inosine-5'-phosphate:NADP+ oxidoreductase (aminating) | NADPH + 2 H+ + GMP -> NADP + NH3 + IMP | cytosol | 1.6.6.8, 1.7.1.7 | 1590_._370_._peg_._2746 | -
IMP:L-aspartate ligase (GDP-forming) | GTP + L-Aspartate + IMP -> Phosphate + GDP + 2 H+ + Adenylosuccinate | cytosol | 6.3.4.4 | 1590_._370_._peg_._2747 | -
N6-(1,2-dicarboxyethyl)AMP AMP-lyase (fumarate-forming) | Adenylosuccinate <-> AMP + Fumarate | cytosol | 4.3.2.2 | 1590_._370_._peg_._2748 or 1590_._370_._peg_._2748 | -
1-(5'-Phosphoribosyl)-5-amino-4-(N-succinocarboxamide)-imidazole AMP-lyase | SAICAR <-> H+ + Fumarate + AICAR | cytosol | 4.3.2.2 | 1590_._370_._peg_._2748 or 1590_._370_._peg_._2748 | -
10-Formyltetrahydrofolate:5'-phosphoribosyl-5-amino-4-imidazolecarboxamide formyltransferase | 10-Formyltetrahydrofolate + AICAR <-> Tetrahydrofolate + FAICAR | cytosol | 2.1.2.3 | 1590_._370_._peg_._1488 and 1590_._370_._peg_._1488 | -
10-Formyltetrahydrofolate:5'-phosphoribosylglycinamide formyltransferase | 10-Formyltetrahydrofolate + GAR <-> H+ + Tetrahydrofolate + N-Formyl-GAR | cytosol | 2.1.2.2 | 1590_._370_._peg_._1489 or 1590_._370_._peg_._1489 | -
5'-Phosphoribosylformylglycinamide:L-glutamine amido-ligase (ADP-forming) | H2O + ATP + L-Glutamine + N-Formyl-GAR -> ADP + Phosphate + L-Glutamate + H+ + 5'-Phosphoribosylformylglycinamidine | cytosol | 6.3.5.3 | 1590_._370_._peg_._1492 and 1590_._370_._peg_._1493 and 1590_._370_._peg_._1494 | -
2-(Formamido)-N1-(5-phosphoribosyl)acetamidine cyclo-ligase (ADP-forming) | ATP + 5'-Phosphoribosylformylglycinamidine <-> ADP + Phosphate + H+ + AIR | cytosol | 6.3.3.1 | 1590_._370_._peg_._1490 or 1590_._370_._peg_._1490 | -
IMP 1,2-hydrolase (decyclizing) | H2O + IMP <-> FAICAR | cytosol | 2.1.2.3, 3.5.4.10 | 1590_._370_._peg_._1488 and 1590_._370_._peg_._1488 | -
IMP:NAD+ oxidoreductase | H2O + NAD + IMP <-> NADH + H+ + XMP | cytosol | 1.1.1.205 | 1590_._370_._peg_._3325 | -
ATP:GMP phosphotransferase | ATP + H+ + GMP <-> ADP + GDP | cytosol | 2.7.4.8 | 1590_._370_._peg_._824 or 1590_._370_._peg_._824 | -
IMP:diphosphate phospho-D-ribosyltransferase | PRPP + HYXN -> PPi + H+ + IMP | cytosol | 2.4.2.8 | 1590_._370_._peg_._1740 | -
XMP:pyrophosphate phosphoribosyltransferase | PRPP + XAN -> PPi + H+ + XMP | cytosol | 2.4.2.22, 2.4.2.8 | 1590_._370_._peg_._1740 or 1590_._370_._peg_._2165 | -
Adenine aminohydrolase | H2O + H+ + Adenine -> NH3 + HYXN | cytosol | 3.5.4.2 | 1590_._370_._peg_._2099 | -
AMP:diphosphate phospho-D-ribosyltransferase | PRPP + Adenine -> PPi + AMP + H+ | cytosol | 2.4.2.7, 2.4.2.8 | 1590_._370_._peg_._1885 or 1590_._370_._peg_._3117 | -
5-phosphoribosylamine:diphosphate phospho-alpha-D-ribosyltransferase (glutamate-amidating) | H2O + L-Glutamine + PRPP -> PPi + L-Glutamate + H+ + 5-Phosphoribosylamine | cytosol | 2.4.2.14 | 1590_._370_._peg_._1491 or 1590_._370_._peg_._788 | -
5-Phospho-D-ribosylamine:glycine ligase (ADP-forming) | ATP + Glycine + 5-Phosphoribosylamine -> ADP + Phosphate + H+ + GAR | cytosol | 6.3.4.13 | 1590_._370_._peg_._1487 | -
ATP:GDP phosphotransferase | ATP + GDP <-> ADP + GTP | cytosol | 2.7.4.6 | 1590_._370_._peg_._1186 | -
1-(5-Phosphoribosyl)-5-amino-4-carboxyimidazole:L-aspartate ligase (ADP-forming) | ATP + L-Aspartate + 5'-Phosphoribosyl-4-carboxy-5-aminoimidazole -> ADP + Phosphate + H+ + SAICAR | cytosol | 6.3.2.6 | 1590_._370_._peg_._1495 or 1590_._370_._peg_._1490 | -
ATP:IDP phosphotransferase | ATP + IDP <-> ADP + ITP | cytosol | 2.7.4.6 | 1590_._370_._peg_._1186 | -
ADPribose ribophosphohydrolase | H2O + ADPribose -> AMP + 2 H+ + ribose-5-phosphate | cytosol | 3.6.1.-, 3.6.1.13, 3.6.1.21 | 1590_._370_._peg_._1387 | -
ATP:deoxyadenosine 5'-phosphotransferase | ATP + Deoxyadenosine <-> ADP + H+ + dAMP | cytosol | 2.7.1.76 | (1590_._370_._peg_._1852 or 1590_._370_._peg_._2280) and (1590_._370_._peg_._1852 or 1590_._370_._peg_._2280) | -
ATP:dAMP phosphotransferase | ATP + H+ + dAMP <-> ADP + dADP | cytosol | 2.7.4.11, 2.7.4.3 | 1590_._370_._peg_._2244 | -
ATP:dADP phosphotransferase | ATP + dADP <-> ADP + dATP | cytosol | 2.7.4.6 | 1590_._370_._peg_._1186 | -
2'-Deoxyadenosine 5'-diphosphate:oxidized-thioredoxin 2'-oxidoreductase | ADP + trdrd -> H2O + dADP + trdox | cytosol | 1.17.4.1 | 1590_._370_._peg_._1450 and 1590_._370_._peg_._973 and 1590_._370_._peg_._974 | -
ATP:GTP 3'-diphosphotransferase | ATP + GTP <-> AMP + 2 H+ + Guanosine 5'-triphosphate,3'-diphosphate | cytosol | 2.7.6.5 | 1590_._370_._peg_._2538 or (1590_._370_._peg_._1224 or 1590_._370_._peg_._1354) | -
2',3'-Cyclic AMP 3'-nucleotidohydrolase | H2O + 2',3'-Cyclic AMP -> H+ + 3'-AMP | cytosol | 3.1.4.16 | 1590_._370_._peg_._517 | -
2',3'-Cyclic GMP 3'-nucleotidohydrolase | H2O + 2',3'-Cyclic GMP -> H+ + Gp | cytosol | 3.1.4.16 | 1590_._370_._peg_._517 | -
ATP:adenosine 5'-phosphotransferase | ATP + Adenosine <-> ADP + AMP + H+ | cytosol | 2.7.1.20, 2.7.1.74 | 1590_._370_._peg_._1544 | -
2'-Deoxyguanosine 5'-diphosphate:oxidized-thioredoxin 2'-oxidoreductase | GDP + trdrd -> H2O + dGDP + trdox | cytosol | 1.17.4.1 | 1590_._370_._peg_._1450 and 1590_._370_._peg_._973 and 1590_._370_._peg_._974 | -
5-Hydroxyisourate amidohydrolase | H2O + 5-Hydroxyisourate -> H+ + 5-Hydroxy-2-oxo-4-ureido-2,5-dihydro-1H-imidazole-5-carboxylate | cytosol | 3.5.2.17 | 1590_._370_._peg_._1474 | -
rxn04457 | 5-Hydroxy-2-oxo-4-ureido-2,5-dihydro-1H-imidazole-5-carboxylate -> CO2 + (R)-Allantoin | cytosol | - | - | -
2'-Deoxyadenosine 5'-triphosphate:oxydized-thioredoxin 2'-oxidoreductase | ATP + trdrd -> H2O + dATP + trdox | cytosol | 1.17.4.2 | 1590_._370_._peg_._1659 | -

Genes: 1590_._370_._peg_._1740, 1590_._370_._peg_._1916, 1590_._370_._peg_._889, 1590_._370_._peg_._2748, 1590_._370_._peg_._188, 1590_._370_._peg_._2538, 1590_._370_._peg_._2746, 1590_._370_._peg_._2244, 1590_._370_._peg_._2099, 1590_._370_._peg_._1659, 1590_._370_._peg_._1852, 1590_._370_._peg_._2280, 1590_._370_._peg_._2728, 1590_._370_._peg_._1000, 1590_._370_._peg_._1885, 1590_._370_._peg_._3117, 1590_._370_._peg_._1491, 1590_._370_._peg_._788, 1590_._370_._peg_._1186, 1590_._370_._peg_._2747, 1590_._370_._peg_._824, 1590_._370_._peg_._1495, 1590_._370_._peg_._1490, 1590_._370_._peg_._2165, 1590_._370_._peg_._1488, 1590_._370_._peg_._1387, 1590_._370_._peg_._1487, 1590_._370_._peg_._1450, 1590_._370_._peg_._973, 1590_._370_._peg_._974, 1590_._370_._peg_._1224, 1590_._370_._peg_._1354, 1590_._370_._peg_._517, 1590_._370_._peg_._3325, 1590_._370_._peg_._1492, 1590_._370_._peg_._1493, 1590_._370_._peg_._1494, 1590_._370_._peg_._1544, 1590_._370_._peg_._1474, 1590_._370_._peg_._1489